Aminosugar metabolism in Staphylococcus aureus HI013
Subsystem of AGORA2 Staphylococcus aureus HI013, a genome-scale metabolic model of Staphylococcus aureus HI013, version 2.01. It holds 13 reactions and 16 genes.

- N-acetylneuraminate -> N-acetyl-D-mannosamine + Pyruvate in the cytosol. N-Acetylneuraminate lyase (EC 4.1.3.3), encoded by SWA_RS08515. Rhea 23299; KEGG R01811; MetaNetX MNXR95296.
- N-acetyl-D-mannosamine + ATP -> N-acetyl-D-mannosamine 6-phosphate(2-) + ADP + proton in the cytosol. N-Acetyl-D-Mannosamine Kinase (EC 2.7.1.60), encoded by SWA_RS08520. Rhea 25256; KEGG R02705; MetaNetX MNXR95805.
- N-acetyl-D-mannosamine 6-phosphate(2-) <-> N-acetyl-D-glucosamine 6-phosphate(2-) in the cytosol. N-acetylmannosamine 6-phosphate epimerase (EC 5.1.3.9), encoded by SWA_RS08530. MetaNetX MNXR81674.
- N-acetyl-D-glucosamine 6-phosphate(2-) + Water -> Acetate + D-Glucosamine 6-phosphate in the cytosol. N-Acetylglucosamine-6-Phosphate Deacetylase (EC 3.5.1.25), encoded by SWA_RS10480. Rhea 22939; KEGG R02059; MetaNetX MNXR95528.
- D-Glucosamine 6-phosphate + Water -> D-Fructose 6-phosphate + Ammonium in the cytosol. Glucosamine-6-Phosphate Deaminase (EC 3.5.99.6), encoded by SWA_RS09715. Rhea 12175; KEGG R00765; MetaNetX MNXR99905.
- D-Fructose 6-phosphate + L-glutamine -> D-Glucosamine 6-phosphate + L-glutamate in the cytosol. Glutamine-Fructose-6-Phosphate Transaminase (EC 2.6.1.16), encoded by 1157003.3.2758.peg. MetaNetX MNXR100107.
- Water + UDP-N-acetyl-alpha-D-glucosamine(2-) <-> N-acetyl-D-mannosamine + proton + UDP in the cytosol. UDP-N-acetyl-D-glucosamine 2-epimerase (Hydrolysis) (EC 3.2.1.183, 5.1.3.14, 5.1.3.7), encoded by SWA_RS17755 or SWA_RS07730 or SWA_RS07775. KEGG R00414; MetaNetX MNXR105025.
- N-Acetyl-D-glucosamine 1-phosphate + proton + UTP -> Diphosphate + UDP-N-acetyl-alpha-D-glucosamine(2-) in the cytosol. UDP-N-Acetylglucosamine Diphosphorylase (EC 2.7.7.23), encoded by 1157003.3.1044_5_4.peg. MetaNetX MNXR105033.
- UDP-N-acetyl-alpha-D-glucosamine(2-) <-> UDP-N-acetyl-D-mannosamine in the cytosol. UDP-N-acetylglucosamine 2-epimerase (EC 5.1.3.14), encoded by SWA_RS07730 or SWA_RS17755 or SWA_RS07775. MetaNetX MNXR55976.
- UDP-N-acetyl-D-mannosamine + Undecaprenyl diphospho N-acetyl-glucosamine <-> N-Acetyl-beta-D-mannosaminyl-1,4-N-acetyl-D- glucosaminyldiphosphoundecaprenol + proton + UDP in the cytosol. beta-1,4-N-acetylmannosaminyltransferase (EC 2.4.1.187), encoded by SWA_RS10160. MetaNetX MNXR71097.
- Water + 2 Nicotinamide adenine dinucleotide + UDP-N-acetyl-D-mannosamine -> 3 proton + 2 Nicotinamide adenine dinucleotide - reduced + UDP-N-acetyl-D-mannosaminouronate in the cytosol. UDP-N-acetyl-D-mannosamine oxidoreductase (EC 1.1.1.336), encoded by SWA_RS07770. MetaNetX MNXR55975.
- UDP-N-acetyl-alpha-D-glucosamine(2-) <-> UDP-N-acetyl-D-galactosamine(2-) in the cytosol. UDP-N-Acetylglucosamine 4-Epimerase (EC 5.1.3.7), encoded by SWA_RS07590 or SWA_RS07765. MetaNetX MNXR55978.
- Phosphoenolpyruvate + UDP-N-acetyl-alpha-D-glucosamine(2-) <-> hydrogenphosphate + UDP-N-acetyl-3-O-(1-carboxyvinyl)-D-glucosamine in the cytosol. UDP-N-acetylglucosamine 1-carboxyvinyltransferase (EC 2.5.1.7), encoded by SWA_RS17820 or SWA_RS17700. MetaNetX MNXR55980.

Genes: SWA_RS08515, SWA_RS10480, SWA_RS08530, SWA_RS08520, SWA_RS09715, 1157003.3.2758.peg, SWA_RS10160, SWA_RS07770, SWA_RS07730, SWA_RS17755, SWA_RS07775, SWA_RS07590, SWA_RS07765, SWA_RS17820, SWA_RS17700, 1157003.3.1044_5_4.peg